479437.5 (emmamglass/Bacterial_Pathogens_GENRE_Database): Chloroalkane and chloroalkene degradation
Organism: Eggerthella lenta DSM 2243
5 reactions and 7 genes.
The model file names no subsystems; reactions are grouped by the subsystem or pathway that their identifiers have in BiGG, VMH, KEGG or MetaCyc, so a group may be only a fragment of its pathway.
Identifiers like ele:Elen_2479 are KEGG genes, often of other species, which seem to stand in for this genome's matching genes.

- 2-Chloroethanal + H2O + NAD <=> Chloroacetic acid + NADH + 2 H+ in the cytosol. Chloroacetaldehyde:NAD+ oxidoreductase (EC 1.2.1.-, 1.2.1.3), encoded by ele:Elen_2479 or ele:Elen_1838.
- Ethyne + H2O => Acetaldehyde in the cytosol. acetaldehyde hydro-lyase (EC 4.2.1.112), encoded by pef:A7E78_00110 or pace:A6070_04635.
- H2O + ATP + H+ + Ethyne + Reducedferredoxin <=> Ethylene + ADP + Phosphate + Oxidizedferredoxin in the cytosol. Reduced Ferredoxin:Acetylene Oxidoreductase (Atp-Hydrolysing) (EC 1.18.6.1), encoded by rpx:Rpdx1_2420 or nik:F5I99_00255.
- cis-3-Chloro-2-propene-1-ol + NAD <=> NADH + H+ + cis-3-Chloroallyl aldehyde in the cytosol. cis-3-Chloro-2-propene-1-ol:NAD+ oxidoreductase (EC 1.1.1.1), encoded by ele:Elen_2478.
- cis-3-Chloroallyl aldehyde + H2O => cis-3-Chloroacrylic acid + 3 H+ in the cytosol. rxn06890 (EC 1.2.1.3), encoded by ele:Elen_2479 or ele:Elen_1838.